Fatty acid oxidation in Escherichia coli UM146
Subsystem of AGORA2 Escherichia coli UM146, a genome-scale metabolic model of Escherichia coli UM146, version 2.01. It holds 10 reactions and 9 genes.

reaction | equation | compartment | EC | gene rule | PMID
ACACT2r: acetyl-CoA C-acyltransferase (butanoyl-CoA) (r) | Acetyl-CoA + Butanoyl-CoA ⇌ 3-Oxohexanoyl-CoA + CoA | cytosol | 2.3.1.16 | (UM146_RS20205 or UM146_RS05280) or (UM146_RS20205 or UM146_RS05860 or UM146_RS02290 or UM146_RS05280) | -
ACACT3r: acetyl-CoA C-acyltransferase (hexanoyl-CoA) (r) | Acetyl-CoA + Hexanoyl-CoA (n-C6:0CoA) ⇌ 3-Oxooctanoyl-CoA + CoA | cytosol | 2.3.1.16 | UM146_RS05280 or UM146_RS20205 | -
ACACT4r: acetyl-CoA C-acyltransferase (octanoyl-CoA) (r) | Acetyl-CoA + Octanoyl-CoA (n-C8:0CoA) ⇌ 3-Oxodecanoyl-CoA + CoA | cytosol | 2.3.1.16 | UM146_RS05280 or UM146_RS20205 | -
ACACT5r: acetyl-CoA C-acyltransferase (decanoyl-CoA) (r) | Acetyl-CoA + Decanoyl-CoA (n-C10:0CoA) ⇌ 3-Oxododecanoyl-CoA + CoA | cytosol | 2.3.1.16 | UM146_RS05280 or UM146_RS20205 | -
ACACT6r: acetyl-CoA C-acyltransferase (dodecanoyl-CoA) (r) | Acetyl-CoA + Dodecanoyl-CoA (n-C12:0CoA) ⇌ 3-Oxotetradecanoyl-CoA + CoA | cytosol | 2.3.1.16 | UM146_RS05280 or UM146_RS20205 | -
ACACT7r: acetyl-CoA C-acyltransferase (tetradecanoyl-CoA) (r) | Acetyl-CoA + Tetradecanoyl-CoA (n-C14:0CoA) ⇌ 3-oxopalmitoyl-CoA(4-) + CoA | cytosol | 2.3.1.16 | UM146_RS20205 or UM146_RS05280 | -
ACOATA: Acetyl Coenzyme A Acp Transacylase | acyl carrier protein + Acetyl-CoA ⇌ Acetyl-ACP + CoA | cytosol | 2.3.1.38 | UM146_RS12315 and UM146_RS12295 | -
BBTCOAOX: Butyrobetainyl-CoA conversion to crotonobetainyl-CoA | gamma-butyrobetainyl-CoA + NAD+ ⇌ crotonobetainyl-CoA + H+ + NADH | cytosol | - | - | -
CRNCBCT: crotonobetainyl-CoA: carnitine CoA transferase | L-Carnitine + crotonobetainyl-CoA ⇌ L-Carnitinyl-CoA + crotonobetaine | cytosol | 2.8.3.21 | UM146_RS23825 | -
MCOATA: Malonyl Coenzyme A-Acp Transacylase | acyl carrier protein + Malonyl-CoA ⇌ CoA + Malonyl-[acyl-carrier protein] | cytosol | 2.3.1.85 | UM146_RS07300 or UM146_RS12310 | -

Genes: UM146_RS20205, UM146_RS05280, UM146_RS05860, UM146_RS02290, UM146_RS12315, UM146_RS12295, UM146_RS23825, UM146_RS07300, UM146_RS12310